Organism: Homo sapiens

## Associated metabolites
TG(22:1(13Z)/22:5(4Z,7Z,10Z,13Z,16Z)/20:3n6) (PMID 12235169); TG(22:1(13Z)/22:5(4Z,7Z,10Z,13Z,16Z)/20:4(5Z,8Z,11Z,14Z)) (PMID 12235169); TG(22:1(13Z)/22:5(4Z,7Z,10Z,13Z,16Z)/22:2(13Z,16Z)) (PMID 12235169); TG(22:1(13Z)/22:5(4Z,7Z,10Z,13Z,16Z)/22:4(7Z,10Z,13Z,16Z)) (PMID 12235169); TG(22:1(13Z)/22:5(4Z,7Z,10Z,13Z,16Z)/22:5(4Z,7Z,10Z,13Z,16Z)) (PMID 12235169); TG(22:1(13Z)/22:5(4Z,7Z,10Z,13Z,16Z)/18:3(9Z,12Z,15Z)) (PMID 12235169); TG(22:1(13Z)/22:5(4Z,7Z,10Z,13Z,16Z)/18:4(6Z,9Z,12Z,15Z)) (PMID 12235169); TG(22:1(13Z)/22:5(4Z,7Z,10Z,13Z,16Z)/20:4(8Z,11Z,14Z,17Z)) (PMID 12235169); TG(22:1(13Z)/22:5(4Z,7Z,10Z,13Z,16Z)/20:5(5Z,8Z,11Z,14Z,17Z)) (PMID 12235169); TG(22:1(13Z)/22:5(4Z,7Z,10Z,13Z,16Z)/22:5(7Z,10Z,13Z,16Z,19Z)) (PMID 12235169); TG(22:1(13Z)/22:5(4Z,7Z,10Z,13Z,16Z)/22:6(4Z,7Z,10Z,13Z,16Z,19Z)) (PMID 12235169); TG(22:1(13Z)/22:5(4Z,7Z,10Z,13Z,16Z)/O-18:0) (PMID 12235169); TG(22:1(13Z)/18:3(9Z,12Z,15Z)/22:1(13Z)) (PMID 12235169); TG(22:1(13Z)/18:3(9Z,12Z,15Z)/24:1(15Z)) (PMID 12235169); TG(22:1(13Z)/18:3(9Z,12Z,15Z)/18:2(9Z,12Z)) (PMID 12235169); TG(22:1(13Z)/18:3(9Z,12Z,15Z)/18:3(6Z,9Z,12Z)) (PMID 12235169); TG(22:1(13Z)/18:3(9Z,12Z,15Z)/20:2n6) (PMID 12235169); TG(22:1(13Z)/18:3(9Z,12Z,15Z)/20:3n6) (PMID 12235169); TG(22:1(13Z)/18:3(9Z,12Z,15Z)/20:4(5Z,8Z,11Z,14Z)) (PMID 12235169); TG(22:1(13Z)/18:3(9Z,12Z,15Z)/22:2(13Z,16Z)) (PMID 12235169); TG(22:1(13Z)/18:3(9Z,12Z,15Z)/22:4(7Z,10Z,13Z,16Z)) (PMID 12235169); TG(22:1(13Z)/18:3(9Z,12Z,15Z)/22:5(4Z,7Z,10Z,13Z,16Z)) (PMID 12235169); TG(22:1(13Z)/18:3(9Z,12Z,15Z)/18:3(9Z,12Z,15Z)) (PMID 12235169); TG(22:1(13Z)/18:3(9Z,12Z,15Z)/18:4(6Z,9Z,12Z,15Z)) (PMID 12235169); TG(22:1(13Z)/18:3(9Z,12Z,15Z)/20:4(8Z,11Z,14Z,17Z)) (PMID 12235169); TG(22:1(13Z)/18:3(9Z,12Z,15Z)/20:5(5Z,8Z,11Z,14Z,17Z)) (PMID 12235169); TG(22:1(13Z)/18:3(9Z,12Z,15Z)/22:5(7Z,10Z,13Z,16Z,19Z)) (PMID 12235169); TG(22:1(13Z)/18:3(9Z,12Z,15Z)/22:6(4Z,7Z,10Z,13Z,16Z,19Z)) (PMID 12235169); TG(22:1(13Z)/18:3(9Z,12Z,15Z)/O-18:0) (PMID 12235169); TG(22:1(13Z)/18:4(6Z,9Z,12Z,15Z)/22:1(13Z)) (PMID 12235169); TG(22:1(13Z)/18:4(6Z,9Z,12Z,15Z)/24:1(15Z)) (PMID 12235169); TG(22:1(13Z)/18:4(6Z,9Z,12Z,15Z)/18:2(9Z,12Z)) (PMID 12235169); TG(22:1(13Z)/18:4(6Z,9Z,12Z,15Z)/18:3(6Z,9Z,12Z)) (PMID 12235169); TG(22:1(13Z)/18:4(6Z,9Z,12Z,15Z)/20:2n6) (PMID 12235169); TG(22:1(13Z)/18:4(6Z,9Z,12Z,15Z)/20:3n6) (PMID 12235169); TG(22:1(13Z)/18:4(6Z,9Z,12Z,15Z)/20:4(5Z,8Z,11Z,14Z)) (PMID 12235169); TG(22:1(13Z)/18:4(6Z,9Z,12Z,15Z)/22:2(13Z,16Z)) (PMID 12235169); TG(22:1(13Z)/18:4(6Z,9Z,12Z,15Z)/22:4(7Z,10Z,13Z,16Z)) (PMID 12235169); TG(22:1(13Z)/18:4(6Z,9Z,12Z,15Z)/22:5(4Z,7Z,10Z,13Z,16Z)) (PMID 12235169); TG(22:1(13Z)/18:4(6Z,9Z,12Z,15Z)/18:3(9Z,12Z,15Z)) (PMID 12235169); TG(22:1(13Z)/18:4(6Z,9Z,12Z,15Z)/18:4(6Z,9Z,12Z,15Z)) (PMID 12235169); TG(22:1(13Z)/18:4(6Z,9Z,12Z,15Z)/20:4(8Z,11Z,14Z,17Z)) (PMID 12235169); TG(22:1(13Z)/18:4(6Z,9Z,12Z,15Z)/20:5(5Z,8Z,11Z,14Z,17Z)) (PMID 12235169); TG(22:1(13Z)/18:4(6Z,9Z,12Z,15Z)/22:5(7Z,10Z,13Z,16Z,19Z)) (PMID 12235169); TG(22:1(13Z)/18:4(6Z,9Z,12Z,15Z)/22:6(4Z,7Z,10Z,13Z,16Z,19Z)) (PMID 12235169); TG(22:1(13Z)/18:4(6Z,9Z,12Z,15Z)/O-18:0) (PMID 12235169); TG(22:1(13Z)/20:4(8Z,11Z,14Z,17Z)/22:1(13Z)) (PMID 12235169); TG(22:1(13Z)/20:4(8Z,11Z,14Z,17Z)/24:1(15Z)) (PMID 12235169); TG(22:1(13Z)/20:4(8Z,11Z,14Z,17Z)/18:2(9Z,12Z)) (PMID 12235169); TG(22:1(13Z)/20:4(8Z,11Z,14Z,17Z)/18:3(6Z,9Z,12Z)) (PMID 12235169); TG(22:1(13Z)/20:4(8Z,11Z,14Z,17Z)/20:2n6) (PMID 12235169); TG(22:1(13Z)/20:4(8Z,11Z,14Z,17Z)/20:3n6) (PMID 12235169); TG(22:1(13Z)/20:4(8Z,11Z,14Z,17Z)/20:4(5Z,8Z,11Z,14Z)) (PMID 12235169); TG(22:1(13Z)/20:4(8Z,11Z,14Z,17Z)/22:2(13Z,16Z)) (PMID 12235169); TG(22:1(13Z)/20:4(8Z,11Z,14Z,17Z)/22:4(7Z,10Z,13Z,16Z)) (PMID 12235169); TG(22:1(13Z)/20:4(8Z,11Z,14Z,17Z)/22:5(4Z,7Z,10Z,13Z,16Z)) (PMID 12235169); TG(22:1(13Z)/20:4(8Z,11Z,14Z,17Z)/18:3(9Z,12Z,15Z)) (PMID 12235169); TG(22:1(13Z)/20:4(8Z,11Z,14Z,17Z)/18:4(6Z,9Z,12Z,15Z)) (PMID 12235169); TG(22:1(13Z)/20:4(8Z,11Z,14Z,17Z)/20:4(8Z,11Z,14Z,17Z)) (PMID 12235169); TG(22:1(13Z)/20:4(8Z,11Z,14Z,17Z)/20:5(5Z,8Z,11Z,14Z,17Z)) (PMID 12235169); TG(22:1(13Z)/20:4(8Z,11Z,14Z,17Z)/22:5(7Z,10Z,13Z,16Z,19Z)) (PMID 12235169); TG(22:1(13Z)/20:4(8Z,11Z,14Z,17Z)/22:6(4Z,7Z,10Z,13Z,16Z,19Z)) (PMID 12235169); TG(22:1(13Z)/20:4(8Z,11Z,14Z,17Z)/O-18:0) (PMID 12235169); TG(22:1(13Z)/20:5(5Z,8Z,11Z,14Z,17Z)/22:1(13Z)) (PMID 12235169); TG(22:1(13Z)/20:5(5Z,8Z,11Z,14Z,17Z)/24:1(15Z)) (PMID 12235169); TG(22:1(13Z)/20:5(5Z,8Z,11Z,14Z,17Z)/18:2(9Z,12Z)) (PMID 12235169); TG(22:1(13Z)/20:5(5Z,8Z,11Z,14Z,17Z)/18:3(6Z,9Z,12Z)) (PMID 12235169); TG(22:1(13Z)/20:5(5Z,8Z,11Z,14Z,17Z)/20:2n6) (PMID 12235169); TG(22:1(13Z)/20:5(5Z,8Z,11Z,14Z,17Z)/20:3n6) (PMID 12235169); TG(22:1(13Z)/20:5(5Z,8Z,11Z,14Z,17Z)/20:4(5Z,8Z,11Z,14Z)) (PMID 12235169); TG(22:1(13Z)/20:5(5Z,8Z,11Z,14Z,17Z)/22:2(13Z,16Z)) (PMID 12235169); TG(22:1(13Z)/20:5(5Z,8Z,11Z,14Z,17Z)/22:4(7Z,10Z,13Z,16Z)) (PMID 12235169); TG(22:1(13Z)/20:5(5Z,8Z,11Z,14Z,17Z)/22:5(4Z,7Z,10Z,13Z,16Z)) (PMID 12235169); TG(22:1(13Z)/20:5(5Z,8Z,11Z,14Z,17Z)/18:3(9Z,12Z,15Z)) (PMID 12235169); TG(22:1(13Z)/20:5(5Z,8Z,11Z,14Z,17Z)/18:4(6Z,9Z,12Z,15Z)) (PMID 12235169); TG(22:1(13Z)/20:5(5Z,8Z,11Z,14Z,17Z)/20:4(8Z,11Z,14Z,17Z)) (PMID 12235169); TG(22:1(13Z)/20:5(5Z,8Z,11Z,14Z,17Z)/20:5(5Z,8Z,11Z,14Z,17Z)) (PMID 12235169); TG(22:1(13Z)/20:5(5Z,8Z,11Z,14Z,17Z)/22:5(7Z,10Z,13Z,16Z,19Z)) (PMID 12235169); TG(22:1(13Z)/20:5(5Z,8Z,11Z,14Z,17Z)/22:6(4Z,7Z,10Z,13Z,16Z,19Z)) (PMID 12235169); TG(22:1(13Z)/20:5(5Z,8Z,11Z,14Z,17Z)/O-18:0) (PMID 12235169); TG(22:1(13Z)/22:5(7Z,10Z,13Z,16Z,19Z)/22:1(13Z)) (PMID 12235169); TG(22:1(13Z)/22:5(7Z,10Z,13Z,16Z,19Z)/24:1(15Z)) (PMID 12235169); TG(22:1(13Z)/22:5(7Z,10Z,13Z,16Z,19Z)/18:2(9Z,12Z)) (PMID 12235169); TG(22:1(13Z)/22:5(7Z,10Z,13Z,16Z,19Z)/18:3(6Z,9Z,12Z)) (PMID 12235169); TG(22:1(13Z)/22:5(7Z,10Z,13Z,16Z,19Z)/20:2n6) (PMID 12235169); TG(22:1(13Z)/22:5(7Z,10Z,13Z,16Z,19Z)/20:3n6) (PMID 12235169); TG(22:1(13Z)/22:5(7Z,10Z,13Z,16Z,19Z)/20:4(5Z,8Z,11Z,14Z)) (PMID 12235169); TG(22:1(13Z)/22:5(7Z,10Z,13Z,16Z,19Z)/22:2(13Z,16Z)) (PMID 12235169); TG(22:1(13Z)/22:5(7Z,10Z,13Z,16Z,19Z)/22:4(7Z,10Z,13Z,16Z)) (PMID 12235169); TG(22:1(13Z)/22:5(7Z,10Z,13Z,16Z,19Z)/22:5(4Z,7Z,10Z,13Z,16Z)) (PMID 12235169); TG(22:1(13Z)/22:5(7Z,10Z,13Z,16Z,19Z)/18:3(9Z,12Z,15Z)) (PMID 12235169); TG(22:1(13Z)/22:5(7Z,10Z,13Z,16Z,19Z)/18:4(6Z,9Z,12Z,15Z)) (PMID 12235169); TG(22:1(13Z)/22:5(7Z,10Z,13Z,16Z,19Z)/20:4(8Z,11Z,14Z,17Z)) (PMID 12235169); TG(22:1(13Z)/22:5(7Z,10Z,13Z,16Z,19Z)/20:5(5Z,8Z,11Z,14Z,17Z)) (PMID 12235169); TG(22:1(13Z)/22:5(7Z,10Z,13Z,16Z,19Z)/22:5(7Z,10Z,13Z,16Z,19Z)) (PMID 12235169); TG(22:1(13Z)/22:5(7Z,10Z,13Z,16Z,19Z)/22:6(4Z,7Z,10Z,13Z,16Z,19Z)) (PMID 12235169); TG(22:1(13Z)/22:5(7Z,10Z,13Z,16Z,19Z)/O-18:0) (PMID 12235169); TG(22:1(13Z)/22:6(4Z,7Z,10Z,13Z,16Z,19Z)/22:1(13Z)) (PMID 12235169); TG(22:1(13Z)/22:6(4Z,7Z,10Z,13Z,16Z,19Z)/24:1(15Z)) (PMID 12235169); TG(22:1(13Z)/22:6(4Z,7Z,10Z,13Z,16Z,19Z)/18:2(9Z,12Z)) (PMID 12235169); TG(22:1(13Z)/22:6(4Z,7Z,10Z,13Z,16Z,19Z)/18:3(6Z,9Z,12Z)) (PMID 12235169); TG(22:1(13Z)/22:6(4Z,7Z,10Z,13Z,16Z,19Z)/20:2n6) (PMID 12235169); TG(22:1(13Z)/22:6(4Z,7Z,10Z,13Z,16Z,19Z)/20:3n6) (PMID 12235169); TG(22:1(13Z)/22:6(4Z,7Z,10Z,13Z,16Z,19Z)/20:4(5Z,8Z,11Z,14Z)) (PMID 12235169); TG(22:1(13Z)/22:6(4Z,7Z,10Z,13Z,16Z,19Z)/22:2(13Z,16Z)) (PMID 12235169); TG(22:1(13Z)/22:6(4Z,7Z,10Z,13Z,16Z,19Z)/22:4(7Z,10Z,13Z,16Z)) (PMID 12235169); TG(22:1(13Z)/22:6(4Z,7Z,10Z,13Z,16Z,19Z)/22:5(4Z,7Z,10Z,13Z,16Z)) (PMID 12235169); TG(22:1(13Z)/22:6(4Z,7Z,10Z,13Z,16Z,19Z)/18:3(9Z,12Z,15Z)) (PMID 12235169); TG(22:1(13Z)/22:6(4Z,7Z,10Z,13Z,16Z,19Z)/18:4(6Z,9Z,12Z,15Z)) (PMID 12235169); TG(22:1(13Z)/22:6(4Z,7Z,10Z,13Z,16Z,19Z)/20:4(8Z,11Z,14Z,17Z)) (PMID 12235169); TG(22:1(13Z)/22:6(4Z,7Z,10Z,13Z,16Z,19Z)/20:5(5Z,8Z,11Z,14Z,17Z)) (PMID 12235169); TG(22:1(13Z)/22:6(4Z,7Z,10Z,13Z,16Z,19Z)/22:5(7Z,10Z,13Z,16Z,19Z)) (PMID 12235169); TG(22:1(13Z)/22:6(4Z,7Z,10Z,13Z,16Z,19Z)/22:6(4Z,7Z,10Z,13Z,16Z,19Z)) (PMID 12235169); TG(22:1(13Z)/22:6(4Z,7Z,10Z,13Z,16Z,19Z)/O-18:0) (PMID 12235169); TG(22:1(13Z)/O-18:0/22:1(13Z)) (PMID 12235169); TG(22:1(13Z)/O-18:0/24:1(15Z)) (PMID 12235169); TG(22:1(13Z)/O-18:0/18:2(9Z,12Z)) (PMID 12235169); TG(22:1(13Z)/O-18:0/18:3(6Z,9Z,12Z)) (PMID 12235169); TG(22:1(13Z)/O-18:0/20:2n6) (PMID 12235169); TG(22:1(13Z)/O-18:0/20:3n6) (PMID 12235169); TG(22:1(13Z)/O-18:0/20:4(5Z,8Z,11Z,14Z)) (PMID 12235169); TG(22:1(13Z)/O-18:0/22:2(13Z,16Z)) (PMID 12235169); TG(22:1(13Z)/O-18:0/22:4(7Z,10Z,13Z,16Z)) (PMID 12235169); TG(22:1(13Z)/O-18:0/22:5(4Z,7Z,10Z,13Z,16Z)) (PMID 12235169); TG(22:1(13Z)/O-18:0/18:3(9Z,12Z,15Z)) (PMID 12235169); TG(22:1(13Z)/O-18:0/18:4(6Z,9Z,12Z,15Z)) (PMID 12235169); TG(22:1(13Z)/O-18:0/20:4(8Z,11Z,14Z,17Z)) (PMID 12235169); TG(22:1(13Z)/O-18:0/20:5(5Z,8Z,11Z,14Z,17Z)) (PMID 12235169); TG(22:1(13Z)/O-18:0/22:5(7Z,10Z,13Z,16Z,19Z)) (PMID 12235169); TG(22:1(13Z)/O-18:0/22:6(4Z,7Z,10Z,13Z,16Z,19Z)) (PMID 12235169); TG(24:1(15Z)/14:0/24:1(15Z)) (PMID 12235169); TG(24:1(15Z)/14:0/18:2(9Z,12Z)) (PMID 12235169); TG(24:1(15Z)/14:0/18:3(6Z,9Z,12Z)) (PMID 12235169); TG(24:1(15Z)/14:0/20:2n6) (PMID 12235169); TG(24:1(15Z)/14:0/20:3n6) (PMID 12235169); TG(24:1(15Z)/14:0/20:4(5Z,8Z,11Z,14Z)) (PMID 12235169); TG(24:1(15Z)/14:0/22:2(13Z,16Z)) (PMID 12235169); TG(24:1(15Z)/14:0/22:4(7Z,10Z,13Z,16Z)) (PMID 12235169); TG(24:1(15Z)/14:0/22:5(4Z,7Z,10Z,13Z,16Z)) (PMID 12235169); TG(24:1(15Z)/14:0/18:3(9Z,12Z,15Z)) (PMID 12235169); TG(24:1(15Z)/14:0/18:4(6Z,9Z,12Z,15Z)) (PMID 12235169); TG(24:1(15Z)/14:0/20:4(8Z,11Z,14Z,17Z)) (PMID 12235169); TG(24:1(15Z)/14:0/20:5(5Z,8Z,11Z,14Z,17Z)) (PMID 12235169); TG(24:1(15Z)/14:0/22:5(7Z,10Z,13Z,16Z,19Z)) (PMID 12235169); TG(24:1(15Z)/14:0/22:6(4Z,7Z,10Z,13Z,16Z,19Z)) (PMID 12235169); TG(24:1(15Z)/14:0/O-18:0) (PMID 12235169); TG(24:1(15Z)/15:0/24:1(15Z)) (PMID 12235169); TG(24:1(15Z)/15:0/18:2(9Z,12Z)) (PMID 12235169); TG(24:1(15Z)/15:0/18:3(6Z,9Z,12Z)) (PMID 12235169); TG(24:1(15Z)/15:0/20:2n6) (PMID 12235169); TG(24:1(15Z)/15:0/20:3n6) (PMID 12235169); TG(24:1(15Z)/15:0/20:4(5Z,8Z,11Z,14Z)) (PMID 12235169); TG(24:1(15Z)/15:0/22:2(13Z,16Z)) (PMID 12235169); TG(24:1(15Z)/15:0/22:4(7Z,10Z,13Z,16Z)) (PMID 12235169); TG(24:1(15Z)/15:0/22:5(4Z,7Z,10Z,13Z,16Z)) (PMID 12235169); TG(24:1(15Z)/15:0/18:3(9Z,12Z,15Z)) (PMID 12235169); TG(24:1(15Z)/15:0/18:4(6Z,9Z,12Z,15Z)) (PMID 12235169); TG(24:1(15Z)/15:0/20:4(8Z,11Z,14Z,17Z)) (PMID 12235169); TG(24:1(15Z)/15:0/20:5(5Z,8Z,11Z,14Z,17Z)) (PMID 12235169); TG(24:1(15Z)/15:0/22:5(7Z,10Z,13Z,16Z,19Z)) (PMID 12235169); TG(24:1(15Z)/15:0/22:6(4Z,7Z,10Z,13Z,16Z,19Z)) (PMID 12235169); TG(24:1(15Z)/15:0/O-18:0) (PMID 12235169); TG(24:1(15Z)/16:0/24:1(15Z)) (PMID 12235169); TG(24:1(15Z)/16:0/18:2(9Z,12Z)) (PMID 12235169); TG(24:1(15Z)/16:0/18:3(6Z,9Z,12Z)) (PMID 12235169); TG(24:1(15Z)/16:0/20:2n6) (PMID 12235169); TG(24:1(15Z)/16:0/20:3n6) (PMID 12235169); TG(24:1(15Z)/16:0/20:4(5Z,8Z,11Z,14Z)) (PMID 12235169); TG(24:1(15Z)/16:0/22:2(13Z,16Z)) (PMID 12235169); TG(24:1(15Z)/16:0/22:4(7Z,10Z,13Z,16Z)) (PMID 12235169); TG(24:1(15Z)/16:0/22:5(4Z,7Z,10Z,13Z,16Z)) (PMID 12235169); TG(24:1(15Z)/16:0/18:3(9Z,12Z,15Z)) (PMID 12235169); TG(24:1(15Z)/16:0/18:4(6Z,9Z,12Z,15Z)) (PMID 12235169); TG(24:1(15Z)/16:0/20:4(8Z,11Z,14Z,17Z)) (PMID 12235169); TG(24:1(15Z)/16:0/20:5(5Z,8Z,11Z,14Z,17Z)) (PMID 12235169); TG(24:1(15Z)/16:0/22:5(7Z,10Z,13Z,16Z,19Z)) (PMID 12235169); TG(24:1(15Z)/16:0/22:6(4Z,7Z,10Z,13Z,16Z,19Z)) (PMID 12235169); TG(24:1(15Z)/16:0/O-18:0) (PMID 12235169); TG(24:1(15Z)/18:0/24:1(15Z)) (PMID 12235169); TG(24:1(15Z)/18:0/18:2(9Z,12Z)) (PMID 12235169); TG(24:1(15Z)/18:0/18:3(6Z,9Z,12Z)) (PMID 12235169); TG(24:1(15Z)/18:0/20:2n6) (PMID 12235169); TG(24:1(15Z)/18:0/20:3n6) (PMID 12235169); TG(24:1(15Z)/18:0/20:4(5Z,8Z,11Z,14Z)) (PMID 12235169); TG(24:1(15Z)/18:0/22:2(13Z,16Z)) (PMID 12235169); TG(24:1(15Z)/18:0/22:4(7Z,10Z,13Z,16Z)) (PMID 12235169); TG(24:1(15Z)/18:0/22:5(4Z,7Z,10Z,13Z,16Z)) (PMID 12235169); TG(24:1(15Z)/18:0/18:3(9Z,12Z,15Z)) (PMID 12235169); TG(24:1(15Z)/18:0/18:4(6Z,9Z,12Z,15Z)) (PMID 12235169); TG(24:1(15Z)/18:0/20:4(8Z,11Z,14Z,17Z)) (PMID 12235169); TG(24:1(15Z)/18:0/20:5(5Z,8Z,11Z,14Z,17Z)) (PMID 12235169); TG(24:1(15Z)/18:0/22:5(7Z,10Z,13Z,16Z,19Z)) (PMID 12235169); TG(24:1(15Z)/18:0/22:6(4Z,7Z,10Z,13Z,16Z,19Z)) (PMID 12235169); TG(24:1(15Z)/18:0/O-18:0) (PMID 12235169); TG(24:1(15Z)/20:0/24:1(15Z)) (PMID 12235169); TG(24:1(15Z)/20:0/18:2(9Z,12Z)) (PMID 12235169); TG(24:1(15Z)/20:0/18:3(6Z,9Z,12Z)) (PMID 12235169); TG(24:1(15Z)/20:0/20:2n6) (PMID 12235169); TG(24:1(15Z)/20:0/20:3n6) (PMID 12235169); TG(24:1(15Z)/20:0/20:4(5Z,8Z,11Z,14Z)) (PMID 12235169); TG(24:1(15Z)/20:0/22:2(13Z,16Z)) (PMID 12235169); TG(24:1(15Z)/20:0/22:4(7Z,10Z,13Z,16Z)) (PMID 12235169); TG(24:1(15Z)/20:0/22:5(4Z,7Z,10Z,13Z,16Z)) (PMID 12235169); TG(24:1(15Z)/20:0/18:3(9Z,12Z,15Z)) (PMID 12235169); TG(24:1(15Z)/20:0/18:4(6Z,9Z,12Z,15Z)) (PMID 12235169); TG(24:1(15Z)/20:0/20:4(8Z,11Z,14Z,17Z)) (PMID 12235169); TG(24:1(15Z)/20:0/20:5(5Z,8Z,11Z,14Z,17Z)) (PMID 12235169); TG(24:1(15Z)/20:0/22:5(7Z,10Z,13Z,16Z,19Z)) (PMID 12235169); TG(24:1(15Z)/20:0/22:6(4Z,7Z,10Z,13Z,16Z,19Z)) (PMID 12235169); TG(24:1(15Z)/20:0/O-18:0) (PMID 12235169); TG(24:1(15Z)/22:0/24:1(15Z)) (PMID 12235169); TG(24:1(15Z)/22:0/18:2(9Z,12Z)) (PMID 12235169); TG(24:1(15Z)/22:0/18:3(6Z,9Z,12Z)) (PMID 12235169); TG(24:1(15Z)/22:0/20:2n6) (PMID 12235169); TG(24:1(15Z)/22:0/20:3n6) (PMID 12235169); TG(24:1(15Z)/22:0/20:4(5Z,8Z,11Z,14Z)) (PMID 12235169); TG(24:1(15Z)/22:0/22:2(13Z,16Z)) (PMID 12235169); TG(24:1(15Z)/22:0/22:4(7Z,10Z,13Z,16Z)) (PMID 12235169); TG(24:1(15Z)/22:0/22:5(4Z,7Z,10Z,13Z,16Z)) (PMID 12235169); TG(24:1(15Z)/22:0/18:3(9Z,12Z,15Z)) (PMID 12235169); TG(24:1(15Z)/22:0/18:4(6Z,9Z,12Z,15Z)) (PMID 12235169); TG(24:1(15Z)/22:0/20:4(8Z,11Z,14Z,17Z)) (PMID 12235169); TG(24:1(15Z)/22:0/20:5(5Z,8Z,11Z,14Z,17Z)) (PMID 12235169); TG(24:1(15Z)/22:0/22:5(7Z,10Z,13Z,16Z,19Z)) (PMID 12235169); TG(24:1(15Z)/22:0/22:6(4Z,7Z,10Z,13Z,16Z,19Z)) (PMID 12235169); TG(24:1(15Z)/22:0/O-18:0) (PMID 12235169); TG(24:1(15Z)/24:0/24:1(15Z)) (PMID 12235169); TG(24:1(15Z)/24:0/18:2(9Z,12Z)) (PMID 12235169); TG(24:1(15Z)/24:0/18:3(6Z,9Z,12Z)) (PMID 12235169); TG(24:1(15Z)/24:0/20:2n6) (PMID 12235169); TG(24:1(15Z)/24:0/20:3n6) (PMID 12235169); TG(24:1(15Z)/24:0/20:4(5Z,8Z,11Z,14Z)) (PMID 12235169); TG(24:1(15Z)/24:0/22:2(13Z,16Z)) (PMID 12235169); TG(24:1(15Z)/24:0/22:4(7Z,10Z,13Z,16Z)) (PMID 12235169); TG(24:1(15Z)/24:0/22:5(4Z,7Z,10Z,13Z,16Z)) (PMID 12235169); TG(24:1(15Z)/24:0/18:3(9Z,12Z,15Z)) (PMID 12235169); TG(24:1(15Z)/24:0/18:4(6Z,9Z,12Z,15Z)) (PMID 12235169); TG(24:1(15Z)/24:0/20:4(8Z,11Z,14Z,17Z)) (PMID 12235169); TG(24:1(15Z)/24:0/20:5(5Z,8Z,11Z,14Z,17Z)) (PMID 12235169); TG(24:1(15Z)/24:0/22:5(7Z,10Z,13Z,16Z,19Z)) (PMID 12235169); TG(24:1(15Z)/24:0/22:6(4Z,7Z,10Z,13Z,16Z,19Z)) (PMID 12235169); TG(24:1(15Z)/24:0/O-18:0) (PMID 12235169); TG(24:1(15Z)/14:1(9Z)/24:1(15Z)) (PMID 12235169); TG(24:1(15Z)/14:1(9Z)/18:2(9Z,12Z)) (PMID 12235169); TG(24:1(15Z)/14:1(9Z)/18:3(6Z,9Z,12Z)) (PMID 12235169); TG(24:1(15Z)/14:1(9Z)/20:2n6) (PMID 12235169); TG(24:1(15Z)/14:1(9Z)/20:3n6) (PMID 12235169); TG(24:1(15Z)/14:1(9Z)/20:4(5Z,8Z,11Z,14Z)) (PMID 12235169); TG(24:1(15Z)/14:1(9Z)/22:2(13Z,16Z)) (PMID 12235169); TG(24:1(15Z)/14:1(9Z)/22:4(7Z,10Z,13Z,16Z)) (PMID 12235169); TG(24:1(15Z)/14:1(9Z)/22:5(4Z,7Z,10Z,13Z,16Z)) (PMID 12235169); TG(24:1(15Z)/14:1(9Z)/18:3(9Z,12Z,15Z)) (PMID 12235169); TG(24:1(15Z)/14:1(9Z)/18:4(6Z,9Z,12Z,15Z)) (PMID 12235169); TG(24:1(15Z)/14:1(9Z)/20:4(8Z,11Z,14Z,17Z)) (PMID 12235169); TG(24:1(15Z)/14:1(9Z)/20:5(5Z,8Z,11Z,14Z,17Z)) (PMID 12235169); TG(24:1(15Z)/14:1(9Z)/22:5(7Z,10Z,13Z,16Z,19Z)) (PMID 12235169); TG(24:1(15Z)/14:1(9Z)/22:6(4Z,7Z,10Z,13Z,16Z,19Z)) (PMID 12235169); TG(24:1(15Z)/14:1(9Z)/O-18:0) (PMID 12235169); TG(24:1(15Z)/16:1(9Z)/24:1(15Z)) (PMID 12235169); TG(24:1(15Z)/16:1(9Z)/18:2(9Z,12Z)) (PMID 12235169); TG(24:1(15Z)/16:1(9Z)/18:3(6Z,9Z,12Z)) (PMID 12235169); TG(24:1(15Z)/16:1(9Z)/20:2n6) (PMID 12235169); TG(24:1(15Z)/16:1(9Z)/20:3n6) (PMID 12235169); TG(24:1(15Z)/16:1(9Z)/20:4(5Z,8Z,11Z,14Z)) (PMID 12235169); TG(24:1(15Z)/16:1(9Z)/22:2(13Z,16Z)) (PMID 12235169); TG(24:1(15Z)/16:1(9Z)/22:4(7Z,10Z,13Z,16Z)) (PMID 12235169); TG(24:1(15Z)/16:1(9Z)/22:5(4Z,7Z,10Z,13Z,16Z)) (PMID 12235169); TG(24:1(15Z)/16:1(9Z)/18:3(9Z,12Z,15Z)) (PMID 12235169); TG(24:1(15Z)/16:1(9Z)/18:4(6Z,9Z,12Z,15Z)) (PMID 12235169); TG(24:1(15Z)/16:1(9Z)/20:4(8Z,11Z,14Z,17Z)) (PMID 12235169); TG(24:1(15Z)/16:1(9Z)/20:5(5Z,8Z,11Z,14Z,17Z)) (PMID 12235169); TG(24:1(15Z)/16:1(9Z)/22:5(7Z,10Z,13Z,16Z,19Z)) (PMID 12235169); TG(24:1(15Z)/16:1(9Z)/22:6(4Z,7Z,10Z,13Z,16Z,19Z)) (PMID 12235169); TG(24:1(15Z)/16:1(9Z)/O-18:0) (PMID 12235169); TG(24:1(15Z)/18:1(11Z)/24:1(15Z)) (PMID 12235169); TG(24:1(15Z)/18:1(11Z)/18:2(9Z,12Z)) (PMID 12235169); TG(24:1(15Z)/18:1(11Z)/18:3(6Z,9Z,12Z)) (PMID 12235169); TG(24:1(15Z)/18:1(11Z)/20:2n6) (PMID 12235169); TG(24:1(15Z)/18:1(11Z)/20:3n6) (PMID 12235169); TG(24:1(15Z)/18:1(11Z)/20:4(5Z,8Z,11Z,14Z)) (PMID 12235169); TG(24:1(15Z)/18:1(11Z)/22:2(13Z,16Z)) (PMID 12235169); TG(24:1(15Z)/18:1(11Z)/22:4(7Z,10Z,13Z,16Z)) (PMID 12235169); TG(24:1(15Z)/18:1(11Z)/22:5(4Z,7Z,10Z,13Z,16Z)) (PMID 12235169); TG(24:1(15Z)/18:1(11Z)/18:3(9Z,12Z,15Z)) (PMID 12235169); TG(24:1(15Z)/18:1(11Z)/18:4(6Z,9Z,12Z,15Z)) (PMID 12235169); TG(24:1(15Z)/18:1(11Z)/20:4(8Z,11Z,14Z,17Z)) (PMID 12235169); TG(24:1(15Z)/18:1(11Z)/20:5(5Z,8Z,11Z,14Z,17Z)) (PMID 12235169); TG(24:1(15Z)/18:1(11Z)/22:5(7Z,10Z,13Z,16Z,19Z)) (PMID 12235169); TG(24:1(15Z)/18:1(11Z)/22:6(4Z,7Z,10Z,13Z,16Z,19Z)) (PMID 12235169); TG(24:1(15Z)/18:1(11Z)/O-18:0) (PMID 12235169); TG(24:1(15Z)/18:1(9Z)/24:1(15Z)) (PMID 12235169); TG(24:1(15Z)/18:1(9Z)/18:2(9Z,12Z)) (PMID 12235169); TG(24:1(15Z)/18:1(9Z)/18:3(6Z,9Z,12Z)) (PMID 12235169); TG(24:1(15Z)/18:1(9Z)/20:2n6) (PMID 12235169); TG(24:1(15Z)/18:1(9Z)/20:3n6) (PMID 12235169); TG(24:1(15Z)/18:1(9Z)/20:4(5Z,8Z,11Z,14Z)) (PMID 12235169); TG(24:1(15Z)/18:1(9Z)/22:2(13Z,16Z)) (PMID 12235169); TG(24:1(15Z)/18:1(9Z)/22:4(7Z,10Z,13Z,16Z)) (PMID 12235169); TG(24:1(15Z)/18:1(9Z)/22:5(4Z,7Z,10Z,13Z,16Z)) (PMID 12235169); TG(24:1(15Z)/18:1(9Z)/18:3(9Z,12Z,15Z)) (PMID 12235169); TG(24:1(15Z)/18:1(9Z)/18:4(6Z,9Z,12Z,15Z)) (PMID 12235169); TG(24:1(15Z)/18:1(9Z)/20:4(8Z,11Z,14Z,17Z)) (PMID 12235169); TG(24:1(15Z)/18:1(9Z)/20:5(5Z,8Z,11Z,14Z,17Z)) (PMID 12235169); TG(24:1(15Z)/18:1(9Z)/22:5(7Z,10Z,13Z,16Z,19Z)) (PMID 12235169); TG(24:1(15Z)/18:1(9Z)/22:6(4Z,7Z,10Z,13Z,16Z,19Z)) (PMID 12235169); TG(24:1(15Z)/18:1(9Z)/O-18:0) (PMID 12235169); TG(24:1(15Z)/20:1(11Z)/24:1(15Z)) (PMID 12235169); TG(24:1(15Z)/20:1(11Z)/18:2(9Z,12Z)) (PMID 12235169); TG(24:1(15Z)/20:1(11Z)/18:3(6Z,9Z,12Z)) (PMID 12235169); TG(24:1(15Z)/20:1(11Z)/20:2n6) (PMID 12235169); TG(24:1(15Z)/20:1(11Z)/20:3n6) (PMID 12235169); TG(24:1(15Z)/20:1(11Z)/20:4(5Z,8Z,11Z,14Z)) (PMID 12235169); TG(24:1(15Z)/20:1(11Z)/22:2(13Z,16Z)) (PMID 12235169); TG(24:1(15Z)/20:1(11Z)/22:4(7Z,10Z,13Z,16Z)) (PMID 12235169); TG(24:1(15Z)/20:1(11Z)/22:5(4Z,7Z,10Z,13Z,16Z)) (PMID 12235169); TG(24:1(15Z)/20:1(11Z)/18:3(9Z,12Z,15Z)) (PMID 12235169); TG(24:1(15Z)/20:1(11Z)/18:4(6Z,9Z,12Z,15Z)) (PMID 12235169); TG(24:1(15Z)/20:1(11Z)/20:4(8Z,11Z,14Z,17Z)) (PMID 12235169); TG(24:1(15Z)/20:1(11Z)/20:5(5Z,8Z,11Z,14Z,17Z)) (PMID 12235169); TG(24:1(15Z)/20:1(11Z)/22:5(7Z,10Z,13Z,16Z,19Z)) (PMID 12235169); TG(24:1(15Z)/20:1(11Z)/22:6(4Z,7Z,10Z,13Z,16Z,19Z)) (PMID 12235169); TG(24:1(15Z)/20:1(11Z)/O-18:0) (PMID 12235169); TG(24:1(15Z)/20:3(5Z,8Z,11Z)/24:1(15Z)) (PMID 12235169); TG(24:1(15Z)/20:3(5Z,8Z,11Z)/18:2(9Z,12Z)) (PMID 12235169); TG(24:1(15Z)/20:3(5Z,8Z,11Z)/18:3(6Z,9Z,12Z)) (PMID 12235169); TG(24:1(15Z)/20:3(5Z,8Z,11Z)/20:2n6) (PMID 12235169); TG(24:1(15Z)/20:3(5Z,8Z,11Z)/20:3n6) (PMID 12235169); TG(24:1(15Z)/20:3(5Z,8Z,11Z)/20:4(5Z,8Z,11Z,14Z)) (PMID 12235169); TG(24:1(15Z)/20:3(5Z,8Z,11Z)/22:2(13Z,16Z)) (PMID 12235169); TG(24:1(15Z)/20:3(5Z,8Z,11Z)/22:4(7Z,10Z,13Z,16Z)) (PMID 12235169); TG(24:1(15Z)/20:3(5Z,8Z,11Z)/22:5(4Z,7Z,10Z,13Z,16Z)) (PMID 12235169); TG(24:1(15Z)/20:3(5Z,8Z,11Z)/18:3(9Z,12Z,15Z)) (PMID 12235169); TG(24:1(15Z)/20:3(5Z,8Z,11Z)/18:4(6Z,9Z,12Z,15Z)) (PMID 12235169); TG(24:1(15Z)/20:3(5Z,8Z,11Z)/20:4(8Z,11Z,14Z,17Z)) (PMID 12235169); TG(24:1(15Z)/20:3(5Z,8Z,11Z)/20:5(5Z,8Z,11Z,14Z,17Z)) (PMID 12235169); TG(24:1(15Z)/20:3(5Z,8Z,11Z)/22:5(7Z,10Z,13Z,16Z,19Z)) (PMID 12235169); TG(24:1(15Z)/20:3(5Z,8Z,11Z)/22:6(4Z,7Z,10Z,13Z,16Z,19Z)) (PMID 12235169); TG(24:1(15Z)/20:3(5Z,8Z,11Z)/O-18:0) (PMID 12235169); TG(24:1(15Z)/22:1(13Z)/24:1(15Z)) (PMID 12235169); TG(24:1(15Z)/22:1(13Z)/18:2(9Z,12Z)) (PMID 12235169); TG(24:1(15Z)/22:1(13Z)/18:3(6Z,9Z,12Z)) (PMID 12235169); TG(24:1(15Z)/22:1(13Z)/20:2n6) (PMID 12235169); TG(24:1(15Z)/22:1(13Z)/20:3n6) (PMID 12235169); TG(24:1(15Z)/22:1(13Z)/20:4(5Z,8Z,11Z,14Z)) (PMID 12235169); TG(24:1(15Z)/22:1(13Z)/22:2(13Z,16Z)) (PMID 12235169); TG(24:1(15Z)/22:1(13Z)/22:4(7Z,10Z,13Z,16Z)) (PMID 12235169); TG(24:1(15Z)/22:1(13Z)/22:5(4Z,7Z,10Z,13Z,16Z)) (PMID 12235169); TG(24:1(15Z)/22:1(13Z)/18:3(9Z,12Z,15Z)) (PMID 12235169); TG(24:1(15Z)/22:1(13Z)/18:4(6Z,9Z,12Z,15Z)) (PMID 12235169); TG(24:1(15Z)/22:1(13Z)/20:4(8Z,11Z,14Z,17Z)) (PMID 12235169); TG(24:1(15Z)/22:1(13Z)/20:5(5Z,8Z,11Z,14Z,17Z)) (PMID 12235169); TG(24:1(15Z)/22:1(13Z)/22:5(7Z,10Z,13Z,16Z,19Z)) (PMID 12235169); TG(24:1(15Z)/22:1(13Z)/22:6(4Z,7Z,10Z,13Z,16Z,19Z)) (PMID 12235169); TG(24:1(15Z)/22:1(13Z)/O-18:0) (PMID 12235169); TG(24:1(15Z)/24:1(15Z)/24:1(15Z)) (PMID 12235169); TG(24:1(15Z)/24:1(15Z)/18:2(9Z,12Z)) (PMID 12235169); TG(24:1(15Z)/24:1(15Z)/18:3(6Z,9Z,12Z)) (PMID 12235169); TG(24:1(15Z)/24:1(15Z)/20:2n6) (PMID 12235169); TG(24:1(15Z)/24:1(15Z)/20:3n6) (PMID 12235169); TG(24:1(15Z)/24:1(15Z)/20:4(5Z,8Z,11Z,14Z)) (PMID 12235169)

Protein: Long-chain fatty acid transport protein 1 (gene SLC27A1, UniProt Q6PCB7, HMDBP03176, locus 19p13.11); also called FATP-1, Fatty acid transport protein 1, Solute carrier family 27 member 1 (part 25 of 38)